Pyrimidine metabolism in Carnobacterium maltaromaticum
Subsystem of Carnobacterium_maltaromaticum_A40_bc84__testmultiplegenomes.RAST.fbamodel (TheMEMOLab/SalmonMicrobialGenomeAtlas_SMGA), a genome-scale metabolic model of Carnobacterium maltaromaticum. It holds 63 reactions and 54 genes.
The model file names no subsystems; reactions are grouped by the subsystem or pathway that their identifiers have in BiGG, VMH, KEGG or MetaCyc, so a group may be only a fragment of its pathway.

reaction | equation | compartment | EC | gene rule | PMID
rxn00364_c0: ATP:CMP phosphotransferase | ATP + CMP + H+ <=> ADP + CDP | cytosol_0 | 2.7.4.14, 2.7.4.25 | Carnobacterium_maltaromaticum_A40_bc84__testmultiplegenomes.RAST.CDS.1767 | -
rxn06076_c0: 2'-Deoxycytidine diphosphate:oxidized-thioredoxin 2'-oxidoreductase | CDP + trdrd => H2O + dCDP + trdox | cytosol_0 | 1.17.4.1 | Carnobacterium_maltaromaticum_A40_bc84__testmultiplegenomes.RAST.CDS.3843 and Carnobacterium_maltaromaticum_A40_bc84__testmultiplegenomes.RAST.CDS.3842 and Carnobacterium_maltaromaticum_A40_bc84__testmultiplegenomes.RAST.CDS.3841 | -
rxn01219_c0: ATP dCMP phosphotransferase | ATP + H+ + dCMP <=> ADP + dCDP | cytosol_0 | 2.7.4.14, 2.7.4.25 | Carnobacterium_maltaromaticum_A40_bc84__testmultiplegenomes.RAST.CDS.1767 | -
rxn01705_c0: dCTP:cytidine 5'-phosphotransferase | dCTP + Cytidine <=> CMP + H+ + dCDP | cytosol_0 | 2.7.1.48 | Carnobacterium_maltaromaticum_A40_bc84__testmultiplegenomes.RAST.CDS.1528 | -
rxn01674_c0: dCTP:uridine 5'-phosphotransferase | Uridine + dCTP <=> H+ + UMP + dCDP | cytosol_0 | 2.7.1.48 | Carnobacterium_maltaromaticum_A40_bc84__testmultiplegenomes.RAST.CDS.1528 | -
rxn01129_c0: dATP:uridine 5'-phosphotransferase | dATP + Uridine <=> H+ + UMP + dADP | cytosol_0 | 2.7.1.48 | Carnobacterium_maltaromaticum_A40_bc84__testmultiplegenomes.RAST.CDS.1528 | -
rxn00708_c0: Uridine 5'-monophosphate phosphohydrolase | H2O + UMP => Phosphate + Uridine | cytosol_0 | 3.1.3.5 | Carnobacterium_maltaromaticum_A40_bc84__testmultiplegenomes.RAST.CDS.219 or Carnobacterium_maltaromaticum_A40_bc84__testmultiplegenomes.RAST.CDS.4051 or Carnobacterium_maltaromaticum_A40_bc84__testmultiplegenomes.RAST.CDS.218 | -
rxn01516_c0: dTTP:uridine 5'-phosphotransferase | Uridine + TTP => H+ + UMP + dTDP | cytosol_0 | 2.7.1.48 | Carnobacterium_maltaromaticum_A40_bc84__testmultiplegenomes.RAST.CDS.1528 | -
rxn01370_c0: dGTP:uridine 5'-phosphotransferase | dGTP + Uridine <=> H+ + UMP + dGDP | cytosol_0 | 2.7.1.48 | Carnobacterium_maltaromaticum_A40_bc84__testmultiplegenomes.RAST.CDS.1528 | -
rxn00119_c0: ATP UMP phosphotransferase | ATP + H+ + UMP <=> ADP + UDP | cytosol_0 | 2.7.4.14, 2.7.4.22, 2.7.4.4 | Carnobacterium_maltaromaticum_A40_bc84__testmultiplegenomes.RAST.CDS.2201 | -
rxn01679_c0: dUTP:uridine 5'-phosphotransferase | Uridine + dUTP <=> H+ + UMP + dUDP | cytosol_0 | 2.7.1.48 | Carnobacterium_maltaromaticum_A40_bc84__testmultiplegenomes.RAST.CDS.1528 | -
rxn00715_c0: ITP:uridine 5'-phosphotransferase | ITP + Uridine <=> H+ + IDP + UMP | cytosol_0 | 2.7.1.48 | Carnobacterium_maltaromaticum_A40_bc84__testmultiplegenomes.RAST.CDS.1528 | -
rxn00707_c0: ITP:cytidine 5'-phosphotransferase | ITP + Cytidine <=> CMP + H+ + IDP | cytosol_0 | 2.7.1.48 | Carnobacterium_maltaromaticum_A40_bc84__testmultiplegenomes.RAST.CDS.1528 | -
rxn01706_c0: dUTP:cytidine 5'-phosphotransferase | dUTP + Cytidine <=> CMP + H+ + dUDP | cytosol_0 | 2.7.1.48 | Carnobacterium_maltaromaticum_A40_bc84__testmultiplegenomes.RAST.CDS.1528 | -
rxn01517_c0: ATP dUMP phosphotransferase | ATP + H+ + dUMP <=> ADP + dUDP | cytosol_0 | 2.7.4.4, 2.7.4.9 | Carnobacterium_maltaromaticum_A40_bc84__testmultiplegenomes.RAST.CDS.3814 or Carnobacterium_maltaromaticum_A40_bc84__testmultiplegenomes.RAST.CDS.3813 or Carnobacterium_maltaromaticum_A40_bc84__testmultiplegenomes.RAST.CDS.3812 | -
rxn01510_c0: dGTP:cytidine 5'-phosphotransferase | dGTP + Cytidine <=> CMP + H+ + dGDP | cytosol_0 | 2.7.1.48 | Carnobacterium_maltaromaticum_A40_bc84__testmultiplegenomes.RAST.CDS.1528 | -
rxn01513_c0: ATP:dTMP phosphotransferase | ATP + H+ + dTMP <=> ADP + dTDP | cytosol_0 | 2.7.4.12, 2.7.4.13, 2.7.4.9 | Carnobacterium_maltaromaticum_A40_bc84__testmultiplegenomes.RAST.CDS.3813 or Carnobacterium_maltaromaticum_A40_bc84__testmultiplegenomes.RAST.CDS.3812 or Carnobacterium_maltaromaticum_A40_bc84__testmultiplegenomes.RAST.CDS.3814 | -
rxn01512_c0: ATP dTDP phosphotransferase | ATP + dTDP => ADP + TTP | cytosol_0 | 2.7.4.6 | unknown gene | -
rxn01515_c0: dTTP:cytidine 5'-phosphotransferase | TTP + Cytidine => CMP + H+ + dTDP | cytosol_0 | 2.7.1.48 | Carnobacterium_maltaromaticum_A40_bc84__testmultiplegenomes.RAST.CDS.1528 | -
rxn00712_c0: UTP:uridine 5'-phosphotransferase | UTP + Uridine => UDP + H+ + UMP | cytosol_0 | 2.7.1.48 | Carnobacterium_maltaromaticum_A40_bc84__testmultiplegenomes.RAST.CDS.1528 | -
rxn00797_c0: Uridine ribohydrolase | H2O + Uridine <=> Uracil + D-Ribose | cytosol_0 | 3.2.2.3, 3.2.2.8 | Carnobacterium_maltaromaticum_A40_bc84__testmultiplegenomes.RAST.CDS.1490 or Carnobacterium_maltaromaticum_A40_bc84__testmultiplegenomes.RAST.CDS.1489 | -
rxn00711_c0: UMP diphosphate phospho alpha D ribosyltransferase | Uracil + PRPP => PPi + H+ + UMP | cytosol_0 | 2.4.2.9 | Carnobacterium_maltaromaticum_A40_bc84__testmultiplegenomes.RAST.CDS.937 and (Carnobacterium_maltaromaticum_A40_bc84__testmultiplegenomes.RAST.CDS.1963 or Carnobacterium_maltaromaticum_A40_bc84__testmultiplegenomes.RAST.CDS.1964) | -
rxn01366_c0: Uridine phosphate alpha D ribosyltransferase | Phosphate + Uridine <=> Uracil + Ribose 1-phosphate | cytosol_0 | 2.4.2.2, 2.4.2.3 | Carnobacterium_maltaromaticum_A40_bc84__testmultiplegenomes.RAST.CDS.3157 | -
rxn01799_c0: deoxyuridine:orthophosphate 2-deoxy-D-ribosyltransferase | Phosphate + Deoxyuridine <=> Uracil + deoxyribose-1-phosphate | cytosol_0 | 2.4.2.1, 2.4.2.23, 2.4.2.3 | (Carnobacterium_maltaromaticum_A40_bc84__testmultiplegenomes.RAST.CDS.1837 or Carnobacterium_maltaromaticum_A40_bc84__testmultiplegenomes.RAST.CDS.1752 or Carnobacterium_maltaromaticum_A40_bc84__testmultiplegenomes.RAST.CDS.3144 or Carnobacterium_maltaromaticum_A40_bc84__testmultiplegenomes.RAST.CDS.3145) or Carnobacterium_maltaromaticum_A40_bc84__testmultiplegenomes.RAST.CDS.3157 | -
rxn01146_c0: thymidine phosphate deoxy alpha D ribosyltransferase | Phosphate + Thymidine <=> Thymine + deoxyribose-1-phosphate | cytosol_0 | 2.4.2.2, 2.4.2.4 | Carnobacterium_maltaromaticum_A40_bc84__testmultiplegenomes.RAST.CDS.3157 | -
rxn01648_c0: Cytidine:orthophosphate alpha-D-ribosyltransferase | Phosphate + Cytidine <=> Cytosine + Ribose 1-phosphate | cytosol_0 | 2.4.2.2 | Carnobacterium_maltaromaticum_A40_bc84__testmultiplegenomes.RAST.CDS.3157 | -
rxn00717_c0: Cytosine aminohydrolase | H2O + H+ + Cytosine => NH3 + Uracil | cytosol_0 | 3.5.4.1 | Carnobacterium_maltaromaticum_A40_bc84__testmultiplegenomes.RAST.CDS.1651 or Carnobacterium_maltaromaticum_A40_bc84__testmultiplegenomes.RAST.CDS.554 or Carnobacterium_maltaromaticum_A40_bc84__testmultiplegenomes.RAST.CDS.2172 | -
rxn01541_c0: Cytidine ribohydrolase | H2O + Cytidine <=> D-Ribose + Cytosine | cytosol_0 | 3.2.2.3, 3.2.2.8 | Carnobacterium_maltaromaticum_A40_bc84__testmultiplegenomes.RAST.CDS.1490 or Carnobacterium_maltaromaticum_A40_bc84__testmultiplegenomes.RAST.CDS.1489 | -
rxn00713_c0: GTP:uridine 5'-phosphotransferase | GTP + Uridine => GDP + H+ + UMP | cytosol_0 | 2.7.1.48 | Carnobacterium_maltaromaticum_A40_bc84__testmultiplegenomes.RAST.CDS.1528 | -
rxn00709_c0: ATP:uridine 5'-phosphotransferase | ATP + Uridine => ADP + H+ + UMP | cytosol_0 | 2.7.1.48 | Carnobacterium_maltaromaticum_A40_bc84__testmultiplegenomes.RAST.CDS.1528 | -
rxn01128_c0: dATP:cytidine 5'-phosphotransferase | dATP + Cytidine <=> CMP + H+ + dADP | cytosol_0 | 2.7.1.48 | Carnobacterium_maltaromaticum_A40_bc84__testmultiplegenomes.RAST.CDS.1528 | -
rxn05289_c0: NADPH oxidized thioredoxin oxidoreductase | NADPH + H+ + trdox <=> NADP + trdrd | cytosol_0 | 1.6.4.5, 1.8.1.9 | Carnobacterium_maltaromaticum_A40_bc84__testmultiplegenomes.RAST.CDS.1197 or Carnobacterium_maltaromaticum_A40_bc84__testmultiplegenomes.RAST.CDS.3006 or Carnobacterium_maltaromaticum_A40_bc84__testmultiplegenomes.RAST.CDS.1196 or Carnobacterium_maltaromaticum_A40_bc84__testmultiplegenomes.RAST.CDS.1198 or Carnobacterium_maltaromaticum_A40_bc84__testmultiplegenomes.RAST.CDS.1944 | -
rxn05235_c0: 2 Deoxyuridine 5 triphosphate oxydized thioredoxin 2 oxidoreductase | CTP + trdrd => H2O + dCTP + trdox | cytosol_0 | 1.17.4.2 | Carnobacterium_maltaromaticum_A40_bc84__testmultiplegenomes.RAST.CDS.1332 | -
rxn05236_c0: 2 Deoxyuridine 5 triphosphate oxydized thioredoxin 2 oxidoreductase | UTP + trdrd => H2O + dUTP + trdox | cytosol_0 | 1.17.4.2 | Carnobacterium_maltaromaticum_A40_bc84__testmultiplegenomes.RAST.CDS.1332 | -
rxn01519_c0: dUTP nucleotidohydrolase | H2O + dUTP => PPi + 2 H+ + dUMP | cytosol_0 | 3.6.1.19, 3.6.1.23 | Carnobacterium_maltaromaticum_A40_bc84__testmultiplegenomes.RAST.CDS.382 | -
rxn01521_c0: 2 Deoxyuridine 5 monophosphate phosphohydrolase | H2O + dUMP => Phosphate + Deoxyuridine | cytosol_0 | 3.1.3.5 | Carnobacterium_maltaromaticum_A40_bc84__testmultiplegenomes.RAST.CDS.219 or Carnobacterium_maltaromaticum_A40_bc84__testmultiplegenomes.RAST.CDS.4051 or Carnobacterium_maltaromaticum_A40_bc84__testmultiplegenomes.RAST.CDS.218 | -
rxn01518_c0: ATP:deoxyuridine 5'-phosphotransferase | ATP + Deoxyuridine => ADP + H+ + dUMP | cytosol_0 | 2.7.1.21 | Carnobacterium_maltaromaticum_A40_bc84__testmultiplegenomes.RAST.CDS.930 | -
rxn01520_c0: 5,10-Methylenetetrahydrofolate:dUMP C-methyltransferase | 5-10-Methylenetetrahydrofolate + dUMP => dTMP + Dihydrofolate | cytosol_0 | 2.1.1.45 | Carnobacterium_maltaromaticum_A40_bc84__testmultiplegenomes.RAST.CDS.1824 | -
rxn01145_c0: Thymidylate 5'-phosphohydrolase | H2O + dTMP => Phosphate + Thymidine | cytosol_0 | 3.1.3.35, 3.1.3.5 | Carnobacterium_maltaromaticum_A40_bc84__testmultiplegenomes.RAST.CDS.218 or Carnobacterium_maltaromaticum_A40_bc84__testmultiplegenomes.RAST.CDS.219 or Carnobacterium_maltaromaticum_A40_bc84__testmultiplegenomes.RAST.CDS.4051 | -
rxn01143_c0: ATP:thymidine 5'-phosphotransferase | ATP + Thymidine => ADP + H+ + dTMP | cytosol_0 | 2.7.1.21 | Carnobacterium_maltaromaticum_A40_bc84__testmultiplegenomes.RAST.CDS.930 | -
rxn06075_c0: 2 Deoxyuridine 5 diphosphate oxidized thioredoxin 2 oxidoreductase | UDP + trdrd => H2O + dUDP + trdox | cytosol_0 | 1.17.4.1 | Carnobacterium_maltaromaticum_A40_bc84__testmultiplegenomes.RAST.CDS.3843 and Carnobacterium_maltaromaticum_A40_bc84__testmultiplegenomes.RAST.CDS.3842 and Carnobacterium_maltaromaticum_A40_bc84__testmultiplegenomes.RAST.CDS.3841 | -
rxn01218_c0: 2'-Deoxycytidine 5'-monophosphate phosphohydrolase | H2O + dCMP => Phosphate + Deoxycytidine | cytosol_0 | 3.1.3.-, 3.1.3.5 | (Carnobacterium_maltaromaticum_A40_bc84__testmultiplegenomes.RAST.CDS.218 or Carnobacterium_maltaromaticum_A40_bc84__testmultiplegenomes.RAST.CDS.4051 or Carnobacterium_maltaromaticum_A40_bc84__testmultiplegenomes.RAST.CDS.219) or (Carnobacterium_maltaromaticum_A40_bc84__testmultiplegenomes.RAST.CDS.3019 or Carnobacterium_maltaromaticum_A40_bc84__testmultiplegenomes.RAST.CDS.3020) | -
rxn01800_c0: Deoxycytidine aminohydrolase | H2O + H+ + Deoxycytidine => NH3 + Deoxyuridine | cytosol_0 | 3.5.4.14, 3.5.4.5 | Carnobacterium_maltaromaticum_A40_bc84__testmultiplegenomes.RAST.CDS.2024 or Carnobacterium_maltaromaticum_A40_bc84__testmultiplegenomes.RAST.CDS.3153 | -
rxn01217_c0: dCMP aminohydrolase | H2O + H+ + dCMP => NH3 + dUMP | cytosol_0 | 3.5.4.12 | Carnobacterium_maltaromaticum_A40_bc84__testmultiplegenomes.RAST.CDS.1599 | -
rxn01465_c0: (S)-Dihydroorotate amidohydrolase | H2O + S-Dihydroorotate <=> H+ + N-Carbamoyl-L-aspartate | cytosol_0 | 3.5.2.3 | Carnobacterium_maltaromaticum_A40_bc84__testmultiplegenomes.RAST.CDS.1960 | -
rxn02762_c0: 2',3'-Cyclic CMP 3'-nucleotidohydrolase | H2O + 2',3'-Cyclic CMP => H+ + 3'-CMP | cytosol_0 | 3.1.4.16 | Carnobacterium_maltaromaticum_A40_bc84__testmultiplegenomes.RAST.CDS.625 or Carnobacterium_maltaromaticum_A40_bc84__testmultiplegenomes.RAST.CDS.2567 | -
rxn00363_c0: Cytidine-5'-monophosphate phosphohydrolase | H2O + CMP => Phosphate + Cytidine | cytosol_0 | 3.1.3.5, 3.1.3.91 | Carnobacterium_maltaromaticum_A40_bc84__testmultiplegenomes.RAST.CDS.218 or Carnobacterium_maltaromaticum_A40_bc84__testmultiplegenomes.RAST.CDS.4051 or Carnobacterium_maltaromaticum_A40_bc84__testmultiplegenomes.RAST.CDS.219 | -
rxn00369_c0: GTP:cytidine 5'-phosphotransferase | GTP + Cytidine => GDP + CMP + H+ | cytosol_0 | 2.7.1.-, 2.7.1.48 | Carnobacterium_maltaromaticum_A40_bc84__testmultiplegenomes.RAST.CDS.1528 | -
rxn00365_c0: ATP:cytidine 5'-phosphotransferase | ATP + Cytidine => ADP + CMP + H+ | cytosol_0 | 2.7.1.-, 2.7.1.213, 2.7.1.48 | Carnobacterium_maltaromaticum_A40_bc84__testmultiplegenomes.RAST.CDS.1528 | -
rxn00368_c0: UTP:cytidine 5'-phosphotransferase | UTP + Cytidine => UDP + CMP + H+ | cytosol_0 | 2.7.1.48 | Carnobacterium_maltaromaticum_A40_bc84__testmultiplegenomes.RAST.CDS.1528 | -
rxn01368_c0: Cytidine aminohydrolase | H2O + H+ + Cytidine => NH3 + Uridine | cytosol_0 | 3.5.4.5 | Carnobacterium_maltaromaticum_A40_bc84__testmultiplegenomes.RAST.CDS.2024 or Carnobacterium_maltaromaticum_A40_bc84__testmultiplegenomes.RAST.CDS.3153 | -
rxn02522_c0: 2',3'-Cyclic UMP 3'-nucleotidohydrolase | H2O + 2',3'-Cyclic UMP => H+ + 3'-UMP | cytosol_0 | 3.1.4.16 | Carnobacterium_maltaromaticum_A40_bc84__testmultiplegenomes.RAST.CDS.2567 or Carnobacterium_maltaromaticum_A40_bc84__testmultiplegenomes.RAST.CDS.625 | -
rxn01025_c0: 5-Methylcytosine aminohydrolase | H2O + H+ + 5-Methylcytosine => NH3 + Thymine | cytosol_0 | 3.5.4.1 | Carnobacterium_maltaromaticum_A40_bc84__testmultiplegenomes.RAST.CDS.554 or Carnobacterium_maltaromaticum_A40_bc84__testmultiplegenomes.RAST.CDS.2172 or Carnobacterium_maltaromaticum_A40_bc84__testmultiplegenomes.RAST.CDS.1651 | -
rxn00414_c0: hydrogen carbonate L glutamine amido ligase ADP forming carbamate phosphorylating | H2O + 2 ATP + L-Glutamine + H2CO3 => 2 ADP + Phosphate + L-Glutamate + 2 H+ + Carbamoylphosphate | cytosol_0 | 6.3.5.5 | Carnobacterium_maltaromaticum_A40_bc84__testmultiplegenomes.RAST.CDS.1959 and (Carnobacterium_maltaromaticum_A40_bc84__testmultiplegenomes.RAST.CDS.1958 or Carnobacterium_maltaromaticum_A40_bc84__testmultiplegenomes.RAST.CDS.1957) | -
rxn01018_c0: Carbamoyl-phosphate:L-aspartate carbamoyltransferase | L-Aspartate + Carbamoylphosphate => Phosphate + H+ + N-Carbamoyl-L-aspartate | cytosol_0 | 2.1.3.2 | Carnobacterium_maltaromaticum_A40_bc84__testmultiplegenomes.RAST.CDS.1961 | -
rxn01361_c0: S dihydroorotate NAD plus oxidoreductase | NAD + S-Dihydroorotate <=> NADH + H+ + Orotate | cytosol_0 | 1.3.1.14, 1.3.3.2 | Carnobacterium_maltaromaticum_A40_bc84__testmultiplegenomes.RAST.CDS.1956 or Carnobacterium_maltaromaticum_A40_bc84__testmultiplegenomes.RAST.CDS.1955 | -
rxn01362_c0: Orotidine 5 phosphate diphosphate phospho alpha D ribosyl transferase | PRPP + Orotate => PPi + H+ + Orotidylic acid | cytosol_0 | 2.4.2.10 | Carnobacterium_maltaromaticum_A40_bc84__testmultiplegenomes.RAST.CDS.1952 | -
rxn00710_c0: orotidine 5 phosphate carboxy lyase UMP forming | H+ + Orotidylic acid => CO2 + UMP | cytosol_0 | 4.1.1.23 | Carnobacterium_maltaromaticum_A40_bc84__testmultiplegenomes.RAST.CDS.1954 or Carnobacterium_maltaromaticum_A40_bc84__testmultiplegenomes.RAST.CDS.1953 | -
rxn00117_c0: ATP UDP phosphotransferase | UDP + ATP => ADP + UTP | cytosol_0 | 2.7.4.6 | unknown gene | -
rxn00463_c0: Uridine triphosphate pyrophosphohydrolase | H2O + UTP => PPi + 2 H+ + UMP | cytosol_0 | 3.6.1.19, 3.6.1.8 | Carnobacterium_maltaromaticum_A40_bc84__testmultiplegenomes.RAST.CDS.561 | -
rxn00412_c0: UTP L glutamine amido ligase ADP forming | H2O + ATP + L-Glutamine + UTP => ADP + Phosphate + L-Glutamate + CTP + 2 H+ | cytosol_0 | 6.3.4.2 | Carnobacterium_maltaromaticum_A40_bc84__testmultiplegenomes.RAST.CDS.3186 or Carnobacterium_maltaromaticum_A40_bc84__testmultiplegenomes.RAST.CDS.3187 | -
rxn00367_c0: CTP diphosphohydrolase diphosphate forming | H2O + CTP => PPi + CMP + 2 H+ | cytosol_0 | 3.6.1.-, 3.6.1.65, 3.6.1.8 | Carnobacterium_maltaromaticum_A40_bc84__testmultiplegenomes.RAST.CDS.561 | -
rxn00410_c0: UTP:ammonia ligase(ADP-forming) | ATP + NH3 + UTP => ADP + Phosphate + CTP + 2 H+ | cytosol_0 | 6.3.4.2 | Carnobacterium_maltaromaticum_A40_bc84__testmultiplegenomes.RAST.CDS.3187 or Carnobacterium_maltaromaticum_A40_bc84__testmultiplegenomes.RAST.CDS.3186 | -

Genes: Carnobacterium_maltaromaticum_A40_bc84__testmultiplegenomes.RAST.CDS.1767, Carnobacterium_maltaromaticum_A40_bc84__testmultiplegenomes.RAST.CDS.1528, Carnobacterium_maltaromaticum_A40_bc84__testmultiplegenomes.RAST.CDS.218, Carnobacterium_maltaromaticum_A40_bc84__testmultiplegenomes.RAST.CDS.4051, Carnobacterium_maltaromaticum_A40_bc84__testmultiplegenomes.RAST.CDS.219, Carnobacterium_maltaromaticum_A40_bc84__testmultiplegenomes.RAST.CDS.3019, Carnobacterium_maltaromaticum_A40_bc84__testmultiplegenomes.RAST.CDS.3020, Carnobacterium_maltaromaticum_A40_bc84__testmultiplegenomes.RAST.CDS.1332, Carnobacterium_maltaromaticum_A40_bc84__testmultiplegenomes.RAST.CDS.1954, Carnobacterium_maltaromaticum_A40_bc84__testmultiplegenomes.RAST.CDS.1953, Carnobacterium_maltaromaticum_A40_bc84__testmultiplegenomes.RAST.CDS.1651, Carnobacterium_maltaromaticum_A40_bc84__testmultiplegenomes.RAST.CDS.554, Carnobacterium_maltaromaticum_A40_bc84__testmultiplegenomes.RAST.CDS.2172, Carnobacterium_maltaromaticum_A40_bc84__testmultiplegenomes.RAST.CDS.1599, Carnobacterium_maltaromaticum_A40_bc84__testmultiplegenomes.RAST.CDS.1952, Carnobacterium_maltaromaticum_A40_bc84__testmultiplegenomes.RAST.CDS.1960, Carnobacterium_maltaromaticum_A40_bc84__testmultiplegenomes.RAST.CDS.625, Carnobacterium_maltaromaticum_A40_bc84__testmultiplegenomes.RAST.CDS.2567, Carnobacterium_maltaromaticum_A40_bc84__testmultiplegenomes.RAST.CDS.561, Carnobacterium_maltaromaticum_A40_bc84__testmultiplegenomes.RAST.CDS.3157, Carnobacterium_maltaromaticum_A40_bc84__testmultiplegenomes.RAST.CDS.930, Carnobacterium_maltaromaticum_A40_bc84__testmultiplegenomes.RAST.CDS.937, Carnobacterium_maltaromaticum_A40_bc84__testmultiplegenomes.RAST.CDS.1963, Carnobacterium_maltaromaticum_A40_bc84__testmultiplegenomes.RAST.CDS.1964, Carnobacterium_maltaromaticum_A40_bc84__testmultiplegenomes.RAST.CDS.1490, Carnobacterium_maltaromaticum_A40_bc84__testmultiplegenomes.RAST.CDS.1489, Carnobacterium_maltaromaticum_A40_bc84__testmultiplegenomes.RAST.CDS.3186, Carnobacterium_maltaromaticum_A40_bc84__testmultiplegenomes.RAST.CDS.3187, Carnobacterium_maltaromaticum_A40_bc84__testmultiplegenomes.RAST.CDS.1961, Carnobacterium_maltaromaticum_A40_bc84__testmultiplegenomes.RAST.CDS.1959, Carnobacterium_maltaromaticum_A40_bc84__testmultiplegenomes.RAST.CDS.1958, Carnobacterium_maltaromaticum_A40_bc84__testmultiplegenomes.RAST.CDS.1957, Carnobacterium_maltaromaticum_A40_bc84__testmultiplegenomes.RAST.CDS.1956, Carnobacterium_maltaromaticum_A40_bc84__testmultiplegenomes.RAST.CDS.1955, Carnobacterium_maltaromaticum_A40_bc84__testmultiplegenomes.RAST.CDS.3814, Carnobacterium_maltaromaticum_A40_bc84__testmultiplegenomes.RAST.CDS.3813, Carnobacterium_maltaromaticum_A40_bc84__testmultiplegenomes.RAST.CDS.3812, Carnobacterium_maltaromaticum_A40_bc84__testmultiplegenomes.RAST.CDS.2024, Carnobacterium_maltaromaticum_A40_bc84__testmultiplegenomes.RAST.CDS.3153, Carnobacterium_maltaromaticum_A40_bc84__testmultiplegenomes.RAST.CDS.3843, Carnobacterium_maltaromaticum_A40_bc84__testmultiplegenomes.RAST.CDS.3842, Carnobacterium_maltaromaticum_A40_bc84__testmultiplegenomes.RAST.CDS.3841, Carnobacterium_maltaromaticum_A40_bc84__testmultiplegenomes.RAST.CDS.2201, Carnobacterium_maltaromaticum_A40_bc84__testmultiplegenomes.RAST.CDS.1837, Carnobacterium_maltaromaticum_A40_bc84__testmultiplegenomes.RAST.CDS.1752, Carnobacterium_maltaromaticum_A40_bc84__testmultiplegenomes.RAST.CDS.3144, Carnobacterium_maltaromaticum_A40_bc84__testmultiplegenomes.RAST.CDS.3145, Carnobacterium_maltaromaticum_A40_bc84__testmultiplegenomes.RAST.CDS.382, Carnobacterium_maltaromaticum_A40_bc84__testmultiplegenomes.RAST.CDS.1197, Carnobacterium_maltaromaticum_A40_bc84__testmultiplegenomes.RAST.CDS.3006, Carnobacterium_maltaromaticum_A40_bc84__testmultiplegenomes.RAST.CDS.1196, Carnobacterium_maltaromaticum_A40_bc84__testmultiplegenomes.RAST.CDS.1198, Carnobacterium_maltaromaticum_A40_bc84__testmultiplegenomes.RAST.CDS.1944, Carnobacterium_maltaromaticum_A40_bc84__testmultiplegenomes.RAST.CDS.1824